AGORA2 Salmonella enterica subsp enterica serovar Typhimurium str 4 74: Aminobenzoate degradation
Organism: Salmonella enterica subsp enterica serovar Typhimurium str 4 74
9 reactions and 14 genes.

- 4-hydroxybenzoate + H+ ⇌ CO2 + Phenol in the cytosol. 4 hydroxybenzoate carboxy lyase phenol forming, encoded by AX02_RS02440.
- Aryl dialkyl phosphate + H2O ⇌ Dialkyl phosphate + H+ + Phenol in the cytosol. Aryl dialkyl phosphate hydrolase, encoded by WP_001526311.1 or AX02_RS06070.
- 4-nitrophenyl phosphate(2-) + H2O → H+ + phosphate + 4-Hydroxynitrobenzene, p-Nitrophenol in the cytosol. 4-Nitrophenyl phosphate phosphohydrolase (EC 3.1.3.1, 3.1.3.2, 3.1.3.41), encoded by WP_001738657.1 or (WP_010988986.1 or WP_000217910.1 or WP_000985572.1).
- anthranilate + ATP ⇌ N-Adenylylanthranilate + Diphosphate in the cytosol. ATP:anthranilate N-adenylyltransferase, encoded by AX02_RS04895.
- 4-Aminobenzoate + 2 H+ + NADPH + O2 → 4-Aminophenol + CO2 + H2O + NADP+ in the cytosol. 4-aminobenzoate,NADPH:oxygen oxidoreductase (1-hydroxylating, decarboxylating), encoded by AX02_RS09455.
- 4-Aminobenzoate + 2 H+ + NADH + O2 → 4-Aminophenol + CO2 + H2O + NAD+ in the cytosol. 4-aminobenzoate,NADH:oxygen oxidoreductase (1-hydroxylating, decarboxylating), encoded by AX02_RS09455.
- Benzamide + H2O → benzoate + Ammonium in the cytosol. Acylamide aminohydrolase (EC 3.5.1.4), encoded by AX02_RS07130 or AX02_RS05430.
- Dihydrophloroglucinol + H2O ⇌ 3-Hydroxy-5-oxohexanoate + H+ in the cytosol. Dihydrophloroglucinol hydrolase, encoded by WP_001098914.1 or AX02_RS14825.
- Benzaldehyde cyanohydrin ⇌ Benzaldehyde + hydrogen cyanide in the cytosol. Mandelonitrile benzaldehyde-lyase, encoded by WP_001186146.1.

Genes: AX02_RS02440, WP_001738657.1, WP_010988986.1, WP_000217910.1, WP_000985572.1, AX02_RS04895, AX02_RS09455, WP_001526311.1, AX02_RS06070, AX02_RS07130, AX02_RS05430, WP_001098914.1, AX02_RS14825, WP_001186146.1